De Novo Triacylglycerol Biosynthesis TG(18:1(9Z)/18:3(9Z,12Z,15Z)/22:5(4Z,7Z,10Z,13Z,16Z)) (SMP0022474, PW023349)

Organism: Homo sapiens
Category: Metabolic

Steps
1. NADH + Dihydroxyacetone phosphate + Hydrogen Ion => NAD + Glycerol 3-phosphate; catalysed by Glycerol-3-phosphate dehydrogenase [NAD(+)], cytoplasmic (GPD1)
2. Oleoyl-CoA + Glycerol 3-phosphate => Coenzyme A + LPA(18:1(9Z)/0:0); catalysed by Glycerol-3-phosphate acyltransferase 1, mitochondrial (GPAM)
3. LPA(18:1(9Z)/0:0) + alpha-Linolenoyl-CoA => Coenzyme A + PA(18:1(9Z)/18:3(9Z,12Z,15Z)); catalysed by 1-acyl-sn-glycerol-3-phosphate acyltransferase alpha (AGPAT1)
4. Water + PA(18:1(9Z)/18:3(9Z,12Z,15Z)) => DG(18:1(9Z)/18:3(9Z,12Z,15Z)/0:0) + Phosphate; catalysed by Phosphatidate phosphatase LPIN1 (LPIN1)
5. Osbondoyl-CoA + DG(18:1(9Z)/18:3(9Z,12Z,15Z)/0:0) => Coenzyme A + TG(18:1(9Z)/18:3(9Z,12Z,15Z)/22:5(4Z,7Z,10Z,13Z,16Z)); catalysed by Diacylglycerol O-acyltransferase 1 (DGAT1)

Linked pathways
Glycolysis via Dihydroxyacetone phosphate

Proteins
Glycerol-3-phosphate acyltransferase 1, mitochondrial (GPAM, Q9HCL2); Glycerol-3-phosphate dehydrogenase [NAD(+)], cytoplasmic (GPD1, P21695); 1-acyl-sn-glycerol-3-phosphate acyltransferase alpha (AGPAT1, Q99943); Diacylglycerol O-acyltransferase 1 (DGAT1, O75907); Phosphatidate phosphatase LPIN1 (LPIN1, Q14693)

Metabolites
Coenzyme A; DG(18:1(9Z)/18:3(9Z,12Z,15Z)/0:0); Dihydroxyacetone phosphate; Glycerol 3-phosphate; Hydrogen Ion; LPA(18:1(9Z)/0:0); NAD; NADH; Oleoyl-CoA; Osbondoyl-CoA; PA(18:1(9Z)/18:3(9Z,12Z,15Z)); Phosphate; TG(18:1(9Z)/18:3(9Z,12Z,15Z)/22:5(4Z,7Z,10Z,13Z,16Z)); Water; alpha-Linolenoyl-CoA

Summary
A triglyceride (TG, triacylglycerol, TAG, or triacylglyceride) is an ester derived from glycerol and three fatty acids. Triglycerides are the main constituents of body fat in humans and other animals, as well as vegetable fat. They are also present in the blood to enable the bidirectional transference of adipose fat and blood glucose from the liver, and are a major component of human skin oils. (Wikipedia) De novo biosynthesis of triglycerides is also known as the phosphatidic acid pathway, and it is mainly associated with the liver and adipose tissue. All membrane-localized enzymes are coloured dark green in the image. First, dihydroxyacetone phosphate (or glycerone phosphate) from glycolysis is used by the cytosolic enzyme glycerol-3-phosphate dehydrogenase [NAD(+)] to synthesize sn-glycerol 3-phosphate. Second, the mitochondrial outer membrane enzyme glycerol-3-phosphate acyltransferase esterifies an acyl-group to the sn-1 position of sn-glycerol 3-phosphate to form 1-acyl-sn-glycerol 3-phosphate (lysophosphatidic acid or LPA). The next three steps are localized to the endoplasmic reticulum membrane. The enzyme 1-acyl-sn-glycerol-3-phosphate acyltransferase converts LPA into phosphatidic acid (1,2-diacyl-sn-glycerol 3-phosphate) by esterifying an acyl-group to the sn-2 position of the glycerol backbone. Next, magnesium-dependent phosphatidate phosphatase catalyzes the conversion of phosphatidic acid into diacylglycerol. Last, the enzyme diacylglycerol O-acyltransferase synthesizes triacylglycerol from diacylglycerol and a fatty acyl-CoA.

References
PMID 18238778, PMID 21873652, PMID 16214399, PMID 8944226, PMID 24549054, PMID 7772607, PMID 14702039, PMID 17974005